Unassigned in an organism or community that the file does not name
Subsystem of 122 (SBRG/bigg_models), a genome-scale metabolic model of an organism or community that the file does not name. It holds 28 reactions and 34 genes.

reaction | equation | compartment | EC | gene rule | PMID
ACONIs: Aconitate isomerase (spontaneous) | trans-Aconitate <-> cis-Aconitate | cytosol | 5.3.3.7 | none (spontaneous) | -
ACONMT: Trans-aconitate methyltransferase | S-Adenosyl-L-methionine + trans-Aconitate -> S-Adenosyl-L-homocysteine + E-3-carboxy-2-pentenedioate 6-methyl ester | cytosol | 2.1.1.144 | EC042_1652 | -
ALPATE160pp: Apolipoprotein N-acyltransferase (phosphatidylethanolamine, periplasm) | applipoprotein + phosphatidylethanolamine (dihexadecanoyl, n-C16:0) -> lipoprotein + 2-Acyl-sn-glycero-3-phosphoethanolamine (n-C16:0) | periplasm | - | EC042_0692 and EC042_1844 | -
ALPATG160pp: Apolipoprotein N-acyltransferase (phosphatidylglycerol, periplasm) | Phosphatidylglycerol (dihexadecanoyl, n-C16:0) + applipoprotein -> lipoprotein + 2-Acyl-sn-glycero-3-phosphoglycerol (n-C16:0) | periplasm | - | EC042_0692 and EC042_1844 | -
ATPM: ATP maintenance requirement | ATP + H2O -> Phosphate + H+ + ADP | cytosol | 3.6.1.15, 3.6.1.3, 3.6.1.5 | - | -
CAT: Catalase | 2 Hydrogen peroxide -> 2 H2O + O2 | cytosol | 1.11.1.21, 1.11.1.6 | EC042_1897 or EC042_4318 | - Closed in the default model.
CBMKr: Carbamate kinase | ATP + CO2 + Ammonium <-> Carbamoyl phosphate + ADP + 2 H+ | cytosol | 2.7.2.2 | EC042_0564 or EC042_0358 or EC042_3085 | -
CHOLD: Choline dehydrogenase | Choline + NAD+ -> Betaine aldehyde + H+ + NADH | cytosol | 1.1.1, 1.1.1.1 | EC042_0344 | -
BETALDHx: Betaine-aldehyde dehydrogenase | H2O + Betaine aldehyde + NAD+ -> 2 H+ + NADH + Glycine betaine | cytosol | 1.2.1.8 | EC042_0345 | -
BETALDHy: Betaine-aldehyde dehydrogenase | H2O + NADP+ + Betaine aldehyde -> Glycine betaine + NADPH + 2 H+ | cytosol | 1.2.1.8 | EC042_0345 | -
CYANST: Cyanide sulfurtransferase | Thiosulfate + Hydrogen cyanide -> Sulfite + Thiocyanate + H+ | cytosol | 2.8.1.1 | EC042_3685 | -
DSBAO1: DsbA protein reoxidation reaction (aerobic) | periplasmic protein disulfide isomerase I (reduced) [periplasm] + Ubiquinone-8 [cytosol] -> Ubiquinol-8 [cytosol] + periplasmic protein disulfide isomerase I (oxidized) [periplasm] | several | - | EC042_4233 and EC042_1234 | -
DSBAO2: DsbA protein reoxidation reaction (anaerobic) | Menaquinone 8 [cytosol] + periplasmic protein disulfide isomerase I (reduced) [periplasm] -> periplasmic protein disulfide isomerase I (oxidized) [periplasm] + Menaquinol 8 [cytosol] | several | - | EC042_4233 and EC042_1234 | -
DSBCGT: DsbC:glutathione thiotransferase | protein disulfide isomerase II (oxidized) + 2 Reduced glutathione -> protein disulfide isomerase II (reduced) + Oxidized glutathione | periplasm | - | EC042_3104 | -
DSBDR: DsbD reductase | Reduced thioredoxin + fused thiol:disulfide interchange protein (oxidized) -> fused thiol:disulfide interchange protein (reduced) + Oxidized thioredoxin | cytosol | - | (EC042_4612 and EC042_2788) or (EC042_4612 and EC042_4158) | -
DSBGGT: DsbG:glutathione thiotransferase | 2 Reduced glutathione + periplasmic disulfide isomerase/thiol-disulphide oxidase (oxidized) -> Oxidized glutathione + periplasmic disulfide isomerase/thiol-disulphide oxidase (reduced) | periplasm | - | EC042_0643 | -
FLDR2: Flavodoxin reductase (NADPH) | 2 flavodoxin semi oxidized + NADPH -> H+ + NADP+ + 2 Flavodoxin reduced | cytosol | - | (EC042_0712 and EC042_4298) or (EC042_3106 and EC042_4298) | -
GRXR: Glutaredoxin reductase | 2 Reduced glutathione + glutaredoxin (oxidized) -> Oxidized glutathione + glutaredoxin (reduced) | cytosol | 1.8.4.2 | EC042_1131 or EC042_3920 or EC042_1823 or EC042_0940 | -
GTHPi: Glutathione peridoxase | Hydrogen peroxide + 2 Reduced glutathione -> 2 H2O + Oxidized glutathione | cytosol | 1.11.1.9 | EC042_1877 | -
HCO3E: HCO3 equilibration reaction | CO2 + H2O <-> Bicarbonate + H+ | cytosol | 4.2.1.1 | EC042_0125 or EC042_0376 | -
OXAMTC: Oxamate transcarbamoylase | Phosphate + Oxalureate -> Oxamate + Carbamoyl phosphate | cytosol | 2.1.3.5 | - | -
PPTHpp: Phosphonate hydrogenase (periplasm) | H2O + Phosphonate -> H2 + Phosphate | periplasm | - | EC042_0416 | -
SELNPS: Selenophosphate synthase | H2O + ATP + Selenide -> Phosphate + Selenophosphate + AMP | cytosol | 2.7.9.3 | EC042_1930 | -
SPODM: Superoxide dismutase | 2 H+ + 2 Superoxide anion -> Hydrogen peroxide + O2 | cytosol | 1.15.1.1 | EC042_4281 or EC042_1825 | - Closed in the default model.
SPODMpp: Superoxide dismutase | 2 H+ + 2 Superoxide anion -> Hydrogen peroxide + O2 | periplasm | 1.15.1.1 | EC042_1816 | - Closed in the default model.
THIORDXi: Hydrogen peroxide reductase (thioredoxin) | Reduced thioredoxin + Hydrogen peroxide -> 2 H2O + Oxidized thioredoxin | cytosol | 1.11.1.15, 1.11.1.16 | (EC042_2681 and EC042_4158) or (EC042_2681 and EC042_2788) or EC042_1877 | -
URIC: Uricase | 2 H2O + Urate + O2 -> Allantoin + Hydrogen peroxide + CO2 | cytosol | 1.7.3.3 | - | -
FLDR: Flavodoxin reductase (NADPH) | NADPH + H+ + flavodoxin-oxidized -> flavodoxin-reduced + NADP+ | cytosol | 1.19.1.1, 1.19.1. | (EC042_0712 and EC042_4298) or (EC042_3106 and EC042_4298) | -